Pyruvate metabolism in an organism or community that the file does not name
Subsystem of Shewanella_SEED_model (YongNie-PKU/GSMM-models), a genome-scale metabolic model of an organism or community that the file does not name. It holds 11 reactions and 11 genes.
The model file names no subsystems; reactions are grouped by the subsystem or pathway that their identifiers have in BiGG, VMH, KEGG or MetaCyc, so a group may be only a fragment of its pathway.

reaction | equation | compartment | EC | gene rule | PMID
phosphate oxaloacetate carboxy lyase adding phosphatephosphoenolpyruvate forming | Phosphate + Oxaloacetate + H+ <-> H2O + CO2 + Phosphoenolpyruvate | cytosol_0 | 4.1.1.31 | AAN53359.2 | -
S lactate acetaldehyde lyase formate forming | L-Lactate <-> Formate + Acetaldehyde | cytosol_0 | 4.1.2.36 | AAN54285.1 | -
Acetyl-CoA:formate C-acetyltransferase | Acetyl-CoA + Formate <-> CoA + Pyruvate | cytosol_0 | 2.3.1.54 | AAN55926.1 or AAN55927.1 | -
Lactate ferricytochrome c 2 oxidoreductase | 2 Cytochrome c3+ + D-Lactate <-> Pyruvate + 2 H+ + 2 Cytochrome c2+ | cytosol_0 | 1.1.2.4 | AAN54042.1 | -
ATP:pyruvate,water phosphotransferase | H2O + ATP + Pyruvate -> Phosphate + AMP + Phosphoenolpyruvate + 3 H+ | cytosol_0 | 2.7.9.2 | AAN55672.1 | -
Lactate NAD plus oxidoreductase | NAD + D-Lactate <-> NADH + Pyruvate + H+ | cytosol_0 | 1.1.1.28 | AAN54042.1 or AAN54042.1 | -
S Lactoylglutathione hydrolase | H2O + (R)-S-Lactoylglutathione -> GSH + H+ + D-Lactate | cytosol_0 | 3.1.2.6 | AAN55593.1 | -
S Lactoylglutathione methylglyoxal lyase isomerizing | (R)-S-Lactoylglutathione <-> GSH + 2-Oxopropanal | cytosol_0 | 4.4.1.5 | AAN55091.1 | -
acetyl CoA glyoxylate C acetyltransferase thioester hydrolysing carboxymethyl forming | H2O + Acetyl-CoA + Glyoxalate -> CoA + H+ + L-Malate | cytosol_0 | 2.3.3.9, 4.1.3.2 | AAN54544.1 | -
S malate NAD plus oxidoreductase decarboxylating | NAD + L-Malate -> NADH + CO2 + Pyruvate | cytosol_0 | 1.1.1.38, 1.1.1.39 | AAN56831.1 | -
(S)-Malate:NADP+ oxidoreductase(oxaloacetate-decarboxylating) | NADP + L-Malate -> NADPH + CO2 + Pyruvate | cytosol_0 | 1.1.1.40 | AAN57091.1 | -

Genes: AAN54042.1, AAN55672.1, AAN53359.2, AAN56831.1, AAN57091.1, AAN54285.1, AAN55593.1, AAN55926.1, AAN55927.1, AAN54544.1, AAN55091.1